One subsystem of Lu2021-Genome scale metabolic models for yeast species of clade Pichiaceae (rpazuki/Organisms-Of-Interest), a genome-scale metabolic model of an organism or community that the file does not name: 19 reactions and 11 genes.

1. aldehyde dehydrogenase (3-aminopropanal, NAD), EC 1.2.1.3
   3-aminopropanal + H2O + NAD → beta-alanine + 2 H+ + NADH  (cytoplasm)
   Genes: YMR110C or YMR170C
   Evidence: PMID 12586697

2. acetaldehyde dehydrogenase, EC 1.2.1.3
   acetaldehyde + H2O + NAD → acetate + H+ + NADH  (cytoplasm)
   Genes: YER073W or YMR170C or YER073W or YER073W or YMR110C

3. 2-aminoadipate transaminase, EC 2.6.1.39, 2.6.1.57, 2.6.1.7
   2-oxoadipic acid + L-glutamate ⇌ 2-oxoglutarate + L-2-aminoadipate  (cytoplasm)
   Genes: YER152C or YGL202W or YJL060W
   Evidence: PMID 10714900, 19342587

4. aspartate transaminase, EC 2.6.1.1
   2-oxoglutarate + L-aspartate ⇌ L-glutamate + oxaloacetate  (cytoplasm)
   Genes: YLR027C or YKL106W
   Evidence: PMID 1859361

5. histidinol-phosphate transaminase, EC 2.6.1.9
   3-(imidazol-4-yl)-2-oxopropyl dihydrogen phosphate + L-glutamate → 2-oxoglutarate + L-histidinol phosphate  (cytoplasm)
   Genes: YIL116W

6. L-erythro-4-hydroxyglutamate:2-oxoglutarate aminotransferase, EC 2.6.1.1
   2-oxoglutarate + erythro-4-hydroxy-L-glutamic acid → 4-hydroxy-2-oxoglutarate + L-glutamate  (cytoplasm)
   Genes: YLR027C

7. phenylalanine transaminase, EC 2.6.1.39, 2.6.1.57
   2-oxoglutarate + L-phenylalanine ⇌ keto-phenylpyruvate + L-glutamate  (cytoplasm)
   Genes: YGL202W
   Evidence: PMID 9491082, 9491083

8. phenylpyruvate decarboxylase, EC 4.1.1.43
   H+ + keto-phenylpyruvate → CO2 + phenylacetaldehyde  (cytoplasm)
   Genes: YDR380W or YDR380W
   Evidence: PMID 12902239

9. aldehyde dehydrogenase (phenylacetaldehyde, NAD), EC 1.2.1.3
   H2O + NAD + phenylacetaldehyde → 2 H+ + NADH + phenylacetic acid  (cytoplasm)
   Genes: YMR170C
   Evidence: PMID 8801420

10. phenylalanine transaminase, EC 2.6.1.57, 2.6.1.7
   L-phenylalanine + pyruvate ⇌ keto-phenylpyruvate + L-alanine  (cytoplasm)
   Genes: YHR137W
   Evidence: PMID 9491082, 9491083

11. tryptophan transaminase, EC 2.6.1.57, 2.6.1.7
   keto-phenylpyruvate + L-tryptophan → indole-3-pyruvate + L-phenylalanine  (cytoplasm)
   Genes: YHR137W
   Evidence: PMID 9491082, 9491083

12. tyrosine transaminase, EC 2.6.1.57, 2.6.1.7
   3-(4-hydroxyphenyl)pyruvate + L-alanine ⇌ L-tyrosine + pyruvate  (cytoplasm)
   Genes: YHR137W
   Evidence: PMID 9491082, 9491083

13. tyrosine transaminase, EC 2.6.1.39, 2.6.1.57
   3-(4-hydroxyphenyl)pyruvate + L-glutamate ⇌ 2-oxoglutarate + L-tyrosine  (cytoplasm)
   Genes: YGL202W
   Evidence: PMID 9491082, 9491083

14. tryptophan transaminase, EC 2.6.1.39, 2.6.1.57
   2-oxoglutarate + L-tryptophan → indole-3-pyruvate + L-glutamate  (cytoplasm)
   Genes: YGL202W
   Evidence: PMID 9491082, 9491083

15. aspartate transaminase, EC 2.6.1.1
   L-glutamate + oxaloacetate → 2-oxoglutarate + L-aspartate  (mitochondrion)
   Genes: YKL106W
   Evidence: PMID 1482685

16. L-erythro-4-hydroxyglutamate:2-oxoglutarate aminotransferase, EC 2.6.1.1
   2-oxoglutarate + erythro-4-hydroxy-L-glutamic acid → 4-hydroxy-2-oxoglutarate + L-glutamate  (mitochondrion)
   Genes: YKL106W

17. aspartate transaminase, EC 2.6.1.1
   2-oxoglutarate + L-aspartate ⇌ L-glutamate + oxaloacetate  (peroxisome)
   Genes: YLR027C
   Evidence: PMID 9288922

18. tyrosine transaminase, EC 2.6.1.1
   3-(4-hydroxyphenyl)pyruvate + L-glutamate → 2-oxoglutarate + L-tyrosine  (peroxisome)
   Genes: YLR027C

19. L-erythro-4-hydroxyglutamate:2-oxoglutarate aminotransferase, EC 2.6.1.1
   2-oxoglutarate + erythro-4-hydroxy-L-glutamic acid → 4-hydroxy-2-oxoglutarate + L-glutamate  (peroxisome)
   Genes: YLR027C

Subsystem: Phenylalanine metabolism